# Biosynthesis of cofactors - Castellaniella defragrans (part 2 of 2)
KEGG pathway cdn01240
Organism: Castellaniella defragrans (Prokaryotes > Bacteria > Betaproteobacteria > Castellaniella)
Genes are placed on KEGG's reference pathway by orthology. The organism may not use every step.

[Riboflavin biosynthesis, plants and bacteria, GTP => riboflavin/FMN/FAD (module M00125, partly present)]
1) GTP => 2,5-Diamino-6-(5-phospho-D-ribosylamino)pyrimidin-4(3H)-one. GTP + 4 H2O <=> Formate + 2,5-Diamino-6-(5-phospho-D-ribosylamino)pyrimidin-4(3H)-one + 2 Orthophosphate (R00425, EC 3.5.4.25). Catalysed by GTP cyclohydrolase II: BN940_05916; 3,4-dihydroxy 2-butanone 4-phosphate synthase / GTP cyclohydrolase II: BN940_17141.
2) 2,5-Diamino-6-(5-phospho-D-ribosylamino)pyrimidin-4(3H)-one => 5-Amino-6-(5'-phosphoribosylamino)uracil. 2,5-Diamino-6-(5-phospho-D-ribosylamino)pyrimidin-4(3H)-one + H2O <=> 5-Amino-6-(5'-phosphoribosylamino)uracil + Ammonia (R03459, EC 3.5.4.26). Catalysed by diaminohydroxyphosphoribosylaminopyrimidine deaminase / 5-amino-6-(5-phosphoribosylamino)uracil reductase: BN940_17606.
3) 5-Amino-6-(5'-phosphoribosylamino)uracil => 5-Amino-6-(5'-phospho-D-ribitylamino)uracil. 5-Amino-6-(5'-phospho-D-ribitylamino)uracil + NADP+ <=> 5-Amino-6-(5'-phosphoribosylamino)uracil + NADPH + H+ (R03458, EC 1.1.1.193). Catalysed by diaminohydroxyphosphoribosylaminopyrimidine deaminase / 5-amino-6-(5-phosphoribosylamino)uracil reductase: BN940_17606.
4) 5-Amino-6-(5'-phospho-D-ribitylamino)uracil => 5-Amino-6-(1-D-ribitylamino)uracil. Reaction R07280. No gene is listed for this step.
5) New starting compound: D-Ribulose 5-phosphate => L-3,4-Dihydroxybutan-2-one 4-phosphate. D-Ribulose 5-phosphate <=> L-3,4-Dihydroxybutan-2-one 4-phosphate + Formate (R07281, EC 4.1.99.12). Catalysed by 3,4-dihydroxy 2-butanone 4-phosphate synthase / GTP cyclohydrolase II: BN940_17141.
6) 5-Amino-6-(1-D-ribitylamino)uracil + L-3,4-Dihydroxybutan-2-one 4-phosphate => 6,7-Dimethyl-8-(D-ribityl)lumazine. 5-Amino-6-(1-D-ribitylamino)uracil + L-3,4-Dihydroxybutan-2-one 4-phosphate <=> 6,7-Dimethyl-8-(D-ribityl)lumazine + 2 H2O + Orthophosphate (R04457, EC 2.5.1.78). Catalysed by 6,7-dimethyl-8-ribityllumazine synthase: BN940_17136.
7) 6,7-Dimethyl-8-(D-ribityl)lumazine => Riboflavin. 2 6,7-Dimethyl-8-(D-ribityl)lumazine <=> Riboflavin + 5-Amino-6-(1-D-ribitylamino)uracil (R00066, EC 2.5.1.9). Catalysed by riboflavin synthase: BN940_17601.
8) Riboflavin => FMN. ATP + Riboflavin <=> ADP + FMN (R00549, EC 2.7.1.26). Catalysed by riboflavin kinase / FMN adenylyltransferase: BN940_11366.
9) FMN => FAD. ATP + FMN <=> Diphosphate + FAD (R00161, EC 2.7.7.2). Catalysed by riboflavin kinase / FMN adenylyltransferase: BN940_11366.

[Heme biosynthesis, bacteria, glutamyl-tRNA => coproporphyrin III => heme (module M00926, partly present)]
1) L-Glutamyl-tRNA(Glu) => (S)-4-Amino-5-oxopentanoate. Reaction R04109 (BN940_03006), as in step 2 of module M00121.
2) (S)-4-Amino-5-oxopentanoate => 5-Aminolevulinate. Reaction R02272 (BN940_17821), as in step 3 of module M00121.
3) 5-Aminolevulinate => Porphobilinogen. Reaction R00036 (BN940_01821), as in step 4 of module M00121.
4) Porphobilinogen => Hydroxymethylbilane. Reaction R00084 (BN940_09526), as in step 5 of module M00121.
5) Hydroxymethylbilane => Uroporphyrinogen III. Reaction R03165 (BN940_09531), as in step 6 of module M00121.
6) Uroporphyrinogen III => Coproporphyrinogen III. Reaction R03197 (BN940_18081), as in step 7 of module M00121.
7) Coproporphyrinogen III => Coproporphyrin III. Coproporphyrinogen III + 3 Oxygen <=> Coproporphyrin III + 3 Hydrogen peroxide (R04178, EC 1.3.3.15). Catalysed by protoporphyrinogen/coproporphyrinogen III oxidase: BN940_14051.
8) Coproporphyrin III => Fe-coproporphyrin III. Fe-coproporphyrin III + 2 H+ <=> Coproporphyrin III + Fe2+ (R11329, EC 4.99.1.9). Catalysed by protoporphyrin/coproporphyrin ferrochelatase: BN940_06626.
9) Fe-coproporphyrin III => Heme. Reaction R11522. No gene is listed for this step.

[Tetrahydrofolate biosynthesis, mediated by ribA and trpF, GTP => THF (module M00840, partly present)]
1) GTP => 2,5-Diamino-6-(5-phospho-D-ribosylamino)pyrimidin-4(3H)-one. Reaction R00425 (BN940_05916, BN940_17141), as in step 1 of module M00125.
2) 2,5-Diamino-6-(5-phospho-D-ribosylamino)pyrimidin-4(3H)-one => Dihydroneopterin phosphate. Reaction R11072. No gene is listed for this step.
3) Dihydroneopterin phosphate => 7,8-Dihydroneopterin. Reaction R04621. No gene is listed for this step.
4) 7,8-Dihydroneopterin => 6-(Hydroxymethyl)-7,8-dihydropterin. 7,8-Dihydroneopterin <=> Glycolaldehyde + 6-(Hydroxymethyl)-7,8-dihydropterin (R03504, EC 4.1.2.25). Catalysed by 7,8-dihydroneopterin aldolase/epimerase/oxygenase: BN940_17461.
5) 6-(Hydroxymethyl)-7,8-dihydropterin => 6-Hydroxymethyl-7,8-dihydropterin diphosphate. ATP + 6-(Hydroxymethyl)-7,8-dihydropterin <=> AMP + 6-Hydroxymethyl-7,8-dihydropterin diphosphate (R03503, EC 2.7.6.3). Catalysed by 2-amino-4-hydroxy-6-hydroxymethyldihydropteridine diphosphokinase: BN940_15146.
6) From the product of step 4: 6-(Hydroxymethyl)-7,8-dihydropterin => Dihydropteroate. 6-(Hydroxymethyl)-7,8-dihydropterin + 4-Aminobenzoate <=> Dihydropteroate + H2O (R03066, EC 2.5.1.15). Catalysed by dihydropteroate synthase: BN940_04451.
7) From the product of step 5: 6-Hydroxymethyl-7,8-dihydropterin diphosphate => Dihydropteroate. 6-Hydroxymethyl-7,8-dihydropterin diphosphate + 4-Aminobenzoate <=> Diphosphate + Dihydropteroate (R03067, EC 2.5.1.15). Catalysed by dihydropteroate synthase: BN940_04451.
8) Dihydropteroate => Dihydrofolate. ATP + Dihydropteroate + L-Glutamate <=> ADP + Orthophosphate + Dihydrofolate (R02237, EC 6.3.2.12, 6.3.2.17). Catalysed by dihydrofolate synthase / folylpolyglutamate synthase: BN940_09851.
9) Dihydrofolate <=> Tetrahydrofolate. Tetrahydrofolate + NAD+ <=> Dihydrofolate + NADH + H+ (R00936, EC 1.5.1.3). Catalysed by dihydrofolate reductase: BN940_15176. Alternatively: Tetrahydrofolate + NADP+ <=> Dihydrofolate + NADPH + H+ (R00939, EC 1.5.1.3). Catalysed by dihydrofolate reductase: BN940_15176.

[De novo pyrimidine biosynthesis, glutamine (+ PRPP) => UMP (module M00051, partly present)]
1) L-Glutamine => Carbamoyl phosphate. 2 ATP + L-Glutamine + HCO3- + H2O <=> 2 ADP + Orthophosphate + L-Glutamate + Carbamoyl phosphate (R00575, EC 6.3.5.5). Catalysed by carbamoyl-phosphate synthase large subunit: BN940_04416; carbamoyl-phosphate synthase small subunit: BN940_04411.
2) Carbamoyl phosphate => N-Carbamoyl-L-aspartate. Carbamoyl phosphate + L-Aspartate <=> Orthophosphate + N-Carbamoyl-L-aspartate (R01397, EC 2.1.3.2). Catalysed by aspartate carbamoyltransferase catalytic subunit: BN940_09431.
3) N-Carbamoyl-L-aspartate => (S)-Dihydroorotate. (S)-Dihydroorotate + H2O <=> N-Carbamoyl-L-aspartate (R01993, EC 3.5.2.3). Catalysed by dihydroorotase: BN940_16791.
4) (S)-Dihydroorotate => Orotate. (S)-Dihydroorotate + Quinone <=> Orotate + Hydroquinone (R01868, EC 1.3.5.2). Catalysed by dihydroorotate dehydrogenase: BN940_14366.
5) Orotate + 5-Phospho-alpha-D-ribose 1-diphosphate => Orotidine 5'-phosphate. Orotidine 5'-phosphate + Diphosphate <=> Orotate + 5-Phospho-alpha-D-ribose 1-diphosphate (R01870, EC 2.4.2.10). Catalysed by orotate phosphoribosyltransferase: BN940_17966.
6) Orotidine 5'-phosphate => UMP. Orotidine 5'-phosphate <=> UMP + CO2 (R00965, EC 4.1.1.23). Catalysed by orotidine-5'-phosphate decarboxylase: BN940_17066.

[Pyridoxal phosphate biosynthesis, erythrose-4P => pyridoxal-P (module M00124, partly present)]
1) D-Erythrose 4-phosphate <=> 4-Phospho-D-erythronate. D-Erythrose 4-phosphate + NAD+ + H2O <=> 4-Phospho-D-erythronate + NADH + H+ (R01825, EC 1.2.1.72). Catalysed by D-erythrose 4-phosphate dehydrogenase: BN940_10331.
2) 4-Phospho-D-erythronate <=> 2-Oxo-3-hydroxy-4-phosphobutanoate. Reaction R04210. No gene is listed for this step.
3) 2-Oxo-3-hydroxy-4-phosphobutanoate <=> O-Phospho-4-hydroxy-L-threonine. O-Phospho-4-hydroxy-L-threonine + 2-Oxoglutarate <=> 2-Oxo-3-hydroxy-4-phosphobutanoate + L-Glutamate (R05085, EC 2.6.1.52). Catalysed by phosphoserine aminotransferase: BN940_07156.
4) O-Phospho-4-hydroxy-L-threonine => 2-Amino-3-oxo-4-phosphonooxybutyrate. O-Phospho-4-hydroxy-L-threonine + NAD+ <=> 2-Amino-3-oxo-4-phosphonooxybutyrate + NADH + H+ (R05681, EC 1.1.1.262). Catalysed by 4-hydroxythreonine-4-phosphate dehydrogenase: BN940_12511.
5) 2-Amino-3-oxo-4-phosphonooxybutyrate => 3-Amino-2-oxopropyl phosphate. 2-Amino-3-oxo-4-phosphonooxybutyrate <=> 3-Amino-2-oxopropyl phosphate + CO2 (R07406, EC 1.1.1.262). Catalysed by 4-hydroxythreonine-4-phosphate dehydrogenase: BN940_12511.
6) 3-Amino-2-oxopropyl phosphate => Pyridoxine phosphate. 3-Amino-2-oxopropyl phosphate + 1-Deoxy-D-xylulose 5-phosphate <=> Pyridoxine phosphate + Orthophosphate + 2 H2O (R05838, EC 2.6.99.2). Catalysed by pyridoxine 5-phosphate synthase: BN940_09771.
7) Pyridoxine phosphate => Pyridoxal phosphate. Pyridoxine phosphate + Oxygen <=> Hydrogen peroxide + Pyridoxal phosphate (R00278, EC 1.4.3.5). Catalysed by pyridoxamine 5'-phosphate oxidase: BN940_14726.

[Thiamine biosynthesis, prokaryotes, AIR (+ DXP/tyrosine) => TMP/TPP (module M00127, partly present)]
1) Sulfur-carrier protein => Adenylyl-[sulfur-carrier protein]. Reaction R07459. No gene is listed for this step.
2) Adenylyl-[sulfur-carrier protein] => Thiocarboxy-[sulfur-carrier protein]. Reaction R07461. No gene is listed for this step.
3) New starting compound: L-Tyrosine => Iminoglycine. Reaction R10246. No gene is listed for this step.
4) 1-Deoxy-D-xylulose 5-phosphate + Iminoglycine + Thiocarboxy-[sulfur-carrier protein] => 2-[(2R,5Z)-2-Carboxy-4-methylthiazol-5(2H)-ylidene]ethyl phosphate. 1-Deoxy-D-xylulose 5-phosphate + Iminoglycine + Thiocarboxy-[sulfur-carrier protein] <=> 2-[(2R,5Z)-2-Carboxy-4-methylthiazol-5(2H)-ylidene]ethyl phosphate + Sulfur-carrier protein + 2 H2O (R10247, EC 2.8.1.10). Catalysed by thiazole synthase: BN940_03491.
5) 2-[(2R,5Z)-2-Carboxy-4-methylthiazol-5(2H)-ylidene]ethyl phosphate => 2-(2-Carboxy-4-methylthiazol-5-yl)ethyl phosphate. Reaction R09977. No gene is listed for this step.
6) New starting compound: Aminoimidazole ribotide => 4-Amino-2-methyl-5-(phosphooxymethyl)pyrimidine. Aminoimidazole ribotide + S-Adenosyl-L-methionine <=> 4-Amino-2-methyl-5-(phosphooxymethyl)pyrimidine + 5'-Deoxyadenosine + L-Methionine + Formate + CO (R03472, EC 4.1.99.17). Catalysed by phosphomethylpyrimidine synthase: BN940_17886.
7) 4-Amino-2-methyl-5-(phosphooxymethyl)pyrimidine => 4-Amino-5-hydroxymethyl-2-methylpyrimidine diphosphate. ATP + 4-Amino-2-methyl-5-(phosphooxymethyl)pyrimidine <=> ADP + 4-Amino-5-hydroxymethyl-2-methylpyrimidine diphosphate (R04509, EC 2.7.4.7). Catalysed by hydroxymethylpyrimidine/phosphomethylpyrimidine kinase: BN940_03486, BN940_17811.
8) 4-Amino-5-hydroxymethyl-2-methylpyrimidine diphosphate + 2-(2-Carboxy-4-methylthiazol-5-yl)ethyl phosphate => Thiamin monophosphate. 4-Amino-5-hydroxymethyl-2-methylpyrimidine diphosphate + 2-(2-Carboxy-4-methylthiazol-5-yl)ethyl phosphate <=> Thiamin monophosphate + Diphosphate + CO2 (R10712, EC 2.5.1.3). Catalysed by thiamine-phosphate pyrophosphorylase: BN940_17816.
9) Thiamin monophosphate => Thiamin diphosphate. ATP + Thiamin monophosphate <=> ADP + Thiamin diphosphate (R00617, EC 2.7.4.16). Catalysed by thiamine-monophosphate kinase: BN940_17126.

[NAD biosynthesis, tryptophan => quinolinate => NAD (module M00912, partly present)]
1) L-Tryptophan => L-Formylkynurenine. Reaction R00678. No gene is listed for this step.
2) L-Formylkynurenine => L-Kynurenine. Reaction R01959. No gene is listed for this step.
3) L-Kynurenine => 3-Hydroxy-L-kynurenine. Reaction R01960. No gene is listed for this step.
4) 3-Hydroxy-L-kynurenine => 3-Hydroxyanthranilate. 3-Hydroxy-L-kynurenine + H2O <=> 3-Hydroxyanthranilate + L-Alanine (R02668, EC 3.7.1.3). Catalysed by kynureninase: BN940_01126.
5) 3-Hydroxyanthranilate => 2-Amino-3-carboxymuconate semialdehyde. 3-Hydroxyanthranilate + Oxygen <=> 2-Amino-3-carboxymuconate semialdehyde (R02665, EC 1.13.11.6). Catalysed by 3-hydroxyanthranilate 3,4-dioxygenase: BN940_01156.
6) 2-Amino-3-carboxymuconate semialdehyde => Quinolinate. Quinolinate + H2O <=> 2-Amino-3-carboxymuconate semialdehyde (R04293). Non-enzymatic.
7) Quinolinate => Nicotinate D-ribonucleotide. Reaction R03348 (BN940_10286), as in step 3 of module M00115.
8) Nicotinate D-ribonucleotide => Deamino-NAD+. Reaction R03005 (BN940_12216), as in step 4 of module M00115.
9) Deamino-NAD+ => NAD+. Reaction R00189 (BN940_03966), as in step 5 of module M00115.

[C1-unit interconversion, prokaryotes (module M00140, partly present)]
1) Tetrahydrofolate => 5,10-Methylenetetrahydrofolate. 5,10-Methylenetetrahydrofolate + Glycine + H2O <=> Tetrahydrofolate + L-Serine (R00945, EC 2.1.2.1). Catalysed by glycine hydroxymethyltransferase: BN940_07831, BN940_17616.
2) 5,10-Methylenetetrahydrofolate <=> 5,10-Methenyltetrahydrofolate. 5,10-Methylenetetrahydrofolate + NADP+ <=> 5,10-Methenyltetrahydrofolate + NADPH (R01220, EC 1.5.1.5). Catalysed by methylenetetrahydrofolate dehydrogenase (NADP+) / methenyltetrahydrofolate cyclohydrolase: BN940_09816.
3) 5,10-Methenyltetrahydrofolate <=> 10-Formyltetrahydrofolate. 5,10-Methenyltetrahydrofolate + H2O <=> 10-Formyltetrahydrofolate + H+ (R01655, EC 3.5.4.9). Catalysed by methylenetetrahydrofolate dehydrogenase (NADP+) / methenyltetrahydrofolate cyclohydrolase: BN940_09816.
4) 10-Formyltetrahydrofolate => Tetrahydrofolate. Reaction R00943. No gene is listed for this step.

[Further reactions]
Hydrogenobyrinate a,c diamide => Cob(II)yrinate a,c diamide. Hydrogenobyrinate a,c diamide + Cobalt ion + ATP + H2O <=> Cob(II)yrinate a,c diamide + Orthophosphate + ADP + H+ (R05227, EC 6.6.1.2). Catalysed by cobaltochelatase CobN: BN940_01651, BN940_02216.
Demethylmenaquinol => Menaquinol. Demethylmenaquinol + S-Adenosyl-L-methionine <=> Menaquinol + S-Adenosyl-L-homocysteine (R09736, EC 2.1.1.163). Catalysed by demethylmenaquinone methyltransferase / 2-methoxy-6-polyprenyl-1,4-benzoquinol methylase: BN940_03456.
Cob(II)yrinate a,c diamide => Adenosyl cobyrinate a,c diamide. 2 ATP + 2 Cob(II)yrinate a,c diamide + [Reduced NADPH---hemoprotein reductase] <=> 2 Triphosphate + 2 Adenosyl cobyrinate a,c diamide + [Oxidized NADPH---hemoprotein reductase] (R12184, EC 2.5.1.17). Catalysed by cob(I)alamin adenosyltransferase: BN940_02186.
D-Glucose 1-phosphate => UDP-glucose. UTP + D-Glucose 1-phosphate <=> Diphosphate + UDP-glucose (R00289, EC 2.7.7.9). Catalysed by UTP--glucose-1-phosphate uridylyltransferase: BN940_02106.
UDP-glucose => UDP-glucuronate. UDP-glucose + H2O + 2 NAD+ <=> UDP-glucuronate + 2 NADH + 2 H+ (R00286, EC 1.1.1.22). Catalysed by UDPglucose 6-dehydrogenase: BN940_13456, BN940_15006.
3-Aminopropanal => beta-Alanine. 3-Aminopropanal + NAD+ + H2O <=> beta-Alanine + NADH + H+ (R00904, EC 1.2.1.3). Catalysed by aldehyde dehydrogenase (NAD+): BN940_01341.
8-Amino-7-(carboxyamino)nonanoate => Dethiobiotin. 8-Amino-7-(carboxyamino)nonanoate + ATP <=> Dethiobiotin + ADP + Orthophosphate (R12934, EC 6.3.3.3). Catalysed by dethiobiotin synthetase: BN940_13301, BN940_13306.
Chorismate => 4-Amino-4-deoxychorismate. Chorismate + L-Glutamine <=> 4-Amino-4-deoxychorismate + L-Glutamate (R01716, EC 2.6.1.85). Catalysed by para-aminobenzoate synthetase component I: BN940_14701.
4-Amino-4-deoxychorismate => 4-Aminobenzoate. 4-Amino-4-deoxychorismate <=> 4-Aminobenzoate + Pyruvate (R05553, EC 4.1.3.38). Catalysed by 4-amino-4-deoxychorismate lyase: BN940_14706.
Phylloquinone => Phylloquinol. Phylloquinone + NADH + H+ <=> Phylloquinol + NAD+ (R03816, EC 1.6.5.2). Catalysed by NAD(P)H dehydrogenase (quinone): BN940_06956; NAD(P)H dehydrogenase (quinone): BN940_08046.
Heme => Heme O. Heme + H2O + trans,trans-Farnesyl diphosphate <=> Heme O + Diphosphate (R07411, EC 2.5.1.141). Catalysed by heme o synthase: BN940_02016.
Heme O => Heme A. Heme O + H2O + 2 Acceptor <=> Heme A + 2 Reduced acceptor (R07412, EC 1.17.99.9). Catalysed by heme a synthase: BN940_02021, BN940_02336.
GTP => 7,8-Dihydroneopterin 3'-triphosphate. GTP + H2O <=> 7,8-Dihydroneopterin 3'-triphosphate + Formate (R00424, EC 3.5.4.16). Catalysed by GTP cyclohydrolase IB: BN940_04241, BN940_07846, BN940_12606.
4-Methyl-5-(2-phosphooxyethyl)thiazole + 4-Amino-5-hydroxymethyl-2-methylpyrimidine diphosphate => Thiamin monophosphate. 4-Amino-5-hydroxymethyl-2-methylpyrimidine diphosphate + 4-Methyl-5-(2-phosphooxyethyl)thiazole <=> Diphosphate + Thiamin monophosphate (R03223, EC 2.5.1.3). Catalysed by thiamine-phosphate pyrophosphorylase: BN940_17816.
Menaquinone => Menaquinol. Menaquinone + H+ + NADH <=> Menaquinol + NAD+ (R02964, EC 1.6.5.2). Catalysed by NAD(P)H dehydrogenase (quinone): BN940_06956; NAD(P)H dehydrogenase (quinone): BN940_08046.
NAD+ => NADP+. ATP + NAD+ <=> ADP + NADP+ (R00104, EC 2.7.1.23). Catalysed by NAD+ kinase: BN940_06616.
Dihydrofolate <=> Folate. Dihydrofolate + NAD+ <=> Folate + NADH + H+ (R02235, EC 1.5.1.3). Catalysed by dihydrofolate reductase: BN940_15176.
Folate => Tetrahydrofolate. Tetrahydrofolate + 2 NAD+ <=> Folate + 2 NADH + 2 H+ (R00937, EC 1.5.1.3). Catalysed by dihydrofolate reductase: BN940_15176.
Tetrahydrofolate <=> THF-L-glutamate. ATP + Tetrahydrofolate + L-Glutamate <=> ADP + Orthophosphate + THF-L-glutamate (R00942, EC 6.3.2.17). Catalysed by dihydrofolate synthase / folylpolyglutamate synthase: BN940_09851.
Folate => Tetrahydrofolate. Tetrahydrofolate + 2 NADP+ <=> Folate + 2 NADPH + 2 H+ (R00940, EC 1.5.1.3). Catalysed by dihydrofolate reductase: BN940_15176.
Dihydrofolate <=> Folate. Dihydrofolate + NADP+ <=> Folate + NADPH + H+ (R02236, EC 1.5.1.3). Catalysed by dihydrofolate reductase: BN940_15176.
Thiamine => 5-(2-Hydroxyethyl)-4-methylthiazole + 4-Amino-5-hydroxymethyl-2-methylpyrimidine. Thiamine + H2O <=> 4-Amino-5-hydroxymethyl-2-methylpyrimidine + 5-(2-Hydroxyethyl)-4-methylthiazole + H+ (R02133, EC 3.5.99.2). Catalysed by thiaminase (transcriptional activator TenA): BN940_08646.
4-Amino-5-hydroxymethyl-2-methylpyrimidine => 4-Amino-2-methyl-5-(phosphooxymethyl)pyrimidine. ATP + 4-Amino-5-hydroxymethyl-2-methylpyrimidine <=> ADP + 4-Amino-2-methyl-5-(phosphooxymethyl)pyrimidine (R03471, EC 2.7.1.49). Catalysed by hydroxymethylpyrimidine/phosphomethylpyrimidine kinase: BN940_03486, BN940_17811.
Enzyme N6-(dihydrolipoyl)lysine <=> Enzyme N6-(lipoyl)lysine. Enzyme N6-(dihydrolipoyl)lysine + NAD+ <=> Enzyme N6-(lipoyl)lysine + NADH + H+ (R07618, EC 1.8.1.4). Catalysed by dihydrolipoyl dehydrogenase: BN940_06751, BN940_09801, BN940_09846, BN940_11031, BN940_13091.
L-Methionine => S-Adenosyl-L-methionine. Orthophosphate + Diphosphate + S-Adenosyl-L-methionine <=> ATP + L-Methionine + H2O (R00177, EC 2.5.1.6). Catalysed by S-adenosylmethionine synthetase: BN940_02311.
Nicotinate => Nicotinate D-ribonucleotide. Nicotinate D-ribonucleotide + Diphosphate + ADP + Orthophosphate <=> Nicotinate + 5-Phospho-alpha-D-ribose 1-diphosphate + ATP + H2O + H+ (R01724, EC 6.3.4.21). Catalysed by nicotinate phosphoribosyltransferase: BN940_12156.
Cob(I)alamin => Cobamide coenzyme. ATP + Cob(I)alamin <=> Triphosphate + Cobamide coenzyme (R01492, EC 2.5.1.17). Catalysed by cob(I)alamin adenosyltransferase: BN940_02186.
3-(4-Hydroxyphenyl)pyruvate => Homogentisate. 3-(4-Hydroxyphenyl)pyruvate + Oxygen <=> Homogentisate + CO2 (R02521, EC 1.13.11.27). Catalysed by 4-hydroxyphenylpyruvate dioxygenase: BN940_00671, BN940_16856.
L-Cysteine => [Enzyme]-S-sulfanylcysteine. [Enzyme]-cysteine + L-Cysteine <=> [Enzyme]-S-sulfanylcysteine + L-Alanine (R07460, EC 2.8.1.7). Catalysed by cysteine desulfurase: BN940_06466, BN940_11156.
7,8-Dihydrobiopterin => Tetrahydrobiopterin. Tetrahydrobiopterin + NADP+ <=> 7,8-Dihydrobiopterin + NADPH + H+ (R11765, EC 1.5.1.3). Catalysed by dihydrofolate reductase: BN940_15176.
THF-polyglutamate <=> THF-polyglutamate. ATP + THF-polyglutamate(n) + L-Glutamate <=> ADP + Orthophosphate + THF-polyglutamate(n+1) (R04241, EC 6.3.2.17). Catalysed by dihydrofolate synthase / folylpolyglutamate synthase: BN940_09851.

[Other genes on the map]
BN940_07821: Putative lipid carrier protein [K24843]

[Modules complete in this genome]
Adenine ribonucleotide biosynthesis, IMP => ADP,ATP (M00049)
Pyrimidine ribonucleotide biosynthesis, UMP => UDP/UTP,CDP/CTP (M00052)
NAD biosynthesis, aspartate => quinolinate => NAD (M00115)
Ubiquinone biosynthesis, prokaryotes, chorismate (+ polyprenyl-PP) => ubiquinol (M00117)
Glutathione biosynthesis, glutamate => glutathione (M00118)
Pantothenate biosynthesis, valine/L-aspartate => pantothenate (M00119)
Coenzyme A biosynthesis, pantothenate => CoA (M00120)
Heme biosynthesis, plants and bacteria, glutamate => heme (M00121)
Biotin biosynthesis, pimeloyl-ACP/CoA => biotin (M00123)
Siroheme biosynthesis, glutamyl-tRNA => siroheme (M00846)
Lipoic acid biosynthesis, plants and bacteria, octanoyl-ACP => dihydrolipoyl-E2/H (M00881)
Molybdenum cofactor biosynthesis, GTP => molybdenum cofactor (M00880)
Ubiquinone biosynthesis, O2-independent, prokaryotes, chorismate (+ polyprenyl-PP) => ubiquinol (M00989)
